Pathway: Lipoic acid metabolism - Serratia sp. UGAL515B_01
KEGG pathway seru00785
Organism: Serratia sp. UGAL515B_01 (Prokaryotes > Bacteria > Enterobacteria > Serratia)
The steps and any description are KEGG's general ones. This genome's genes are matched to them by orthology.
Only part of this genome's gene assignments is listed here.
Class: Metabolism > Metabolism of cofactors and vitamins

[Pyruvate oxidation, pyruvate => acetyl-CoA (module M00307, complete in this genome)]
(1) Pyruvate + Thiamin diphosphate => 2-(alpha-Hydroxyethyl)thiamine diphosphate. Pyruvate + Thiamin diphosphate <=> 2-(alpha-Hydroxyethyl)thiamine diphosphate + CO2 (R00014, EC 1.2.4.1). Catalysed by pyruvate dehydrogenase E1 component: aceE (OK023_04090).
(2) 2-(alpha-Hydroxyethyl)thiamine diphosphate + Enzyme N6-(lipoyl)lysine <=> [Dihydrolipoyllysine-residue acetyltransferase] S-acetyldihydrolipoyllysine + Thiamin diphosphate (R03270, EC 1.2.4.1). Catalysed by pyruvate dehydrogenase E1 component: aceE.
(3) [Dihydrolipoyllysine-residue acetyltransferase] S-acetyldihydrolipoyllysine => Acetyl-CoA + Enzyme N6-(dihydrolipoyl)lysine. Acetyl-CoA + Enzyme N6-(dihydrolipoyl)lysine <=> CoA + [Dihydrolipoyllysine-residue acetyltransferase] S-acetyldihydrolipoyllysine (R02569, EC 2.3.1.12). Catalysed by pyruvate dehydrogenase E2 component (dihydrolipoyllysine-residue acetyltransferase): aceF (OK023_04095).
Alternative to steps 1-3: Pyruvate => Acetyl-CoA. Pyruvate + CoA + NAD+ <=> Acetyl-CoA + CO2 + NADH + H+ (R00209, EC 1.2.1.104). Catalysed by pyruvate dehydrogenase E1 component: aceE; dihydrolipoyl dehydrogenase: lpdA (OK023_04100); pyruvate dehydrogenase E2 component (dihydrolipoyllysine-residue acetyltransferase): aceF. Alternatively: 2 Reduced ferredoxin + Acetyl-CoA + CO2 + 2 H+ <=> 2 Oxidized ferredoxin + Pyruvate + CoA (R01196, EC 1.2.7.1). Catalysed by pyruvate-ferredoxin/flavodoxin oxidoreductase: nifJ (OK023_08595). Alternatively: Pyruvate + CoA + Oxidized flavodoxin <=> Acetyl-CoA + CO2 + Reduced flavodoxin (R10866, EC 1.2.8.1). Catalysed by pyruvate-ferredoxin/flavodoxin oxidoreductase: nifJ.
(4) Enzyme N6-(dihydrolipoyl)lysine <=> Enzyme N6-(lipoyl)lysine. Enzyme N6-(dihydrolipoyl)lysine + NAD+ <=> Enzyme N6-(lipoyl)lysine + NADH + H+ (R07618, EC 1.8.1.4). Catalysed by dihydrolipoyl dehydrogenase: lpdA.

[Lipoic acid biosynthesis, plants and bacteria, octanoyl-ACP => dihydrolipoyl-E2/H (module M00881, complete in this genome)]
(1) Octanoyl-[acp] => [Lipoyl-carrier protein E2]-N6-octanoyl-L-lysine. Reaction R12427.
(2) [Lipoyl-carrier protein E2]-N6-octanoyl-L-lysine => Enzyme N6-(dihydrolipoyl)lysine. [Lipoyl-carrier protein E2]-N6-octanoyl-L-lysine + [Fe-S] cluster scaffold protein carrying a [4Fe-4S]2+ cluster + 2 S-Adenosyl-L-methionine + 2 Reduced [2Fe-2S] ferredoxin + 8 H+ <=> Enzyme N6-(dihydrolipoyl)lysine + [Fe-S] cluster scaffold protein + 2 Hydrogen sulfide + 4 Fe2+ + 2 L-Methionine + 2 5'-Deoxyadenosine + 2 Oxidized [2Fe-2S] ferredoxin (R12423, EC 2.8.1.8). Catalysed by lipoyl synthase: lipA (OK023_12755).
(3) From the substrate of step 1: Octanoyl-[acp] => [Glycine cleavage system H]-N6-octanoyl-L-lysine. Reaction R12428.
(4) [Glycine cleavage system H]-N6-octanoyl-L-lysine => Dihydrolipoylprotein. [Glycine cleavage system H]-N6-octanoyl-L-lysine + [Fe-S] cluster scaffold protein carrying a [4Fe-4S]2+ cluster + 2 S-Adenosyl-L-methionine + 2 Reduced [2Fe-2S] ferredoxin + 8 H+ <=> Dihydrolipoylprotein + [Fe-S] cluster scaffold protein + 2 Hydrogen sulfide + 4 Fe2+ + 2 L-Methionine + 2 5'-Deoxyadenosine + 2 Oxidized [2Fe-2S] ferredoxin (R12424, EC 2.8.1.8). Catalysed by lipoyl synthase: lipA.

[Glycine cleavage system (module M00621, partly present)]
(1) Glycine + Lipoylprotein => [Protein]-S8-aminomethyldihydrolipoyllysine + CO2. Reaction R03425.
(2) [Protein]-S8-aminomethyldihydrolipoyllysine + Tetrahydrofolate <=> Dihydrolipoylprotein + 5,10-Methylenetetrahydrofolate + Ammonia (R04125, EC 2.1.2.10). Catalysed by glycine cleavage system T protein (aminomethyltransferase): gcvT (OK023_04495).
(3) Dihydrolipoylprotein <=> Lipoylprotein. Dihydrolipoylprotein + NAD+ <=> Lipoylprotein + NADH + H+ (R03815, EC 1.8.1.4). Catalysed by dihydrolipoyl dehydrogenase: lpdA.
(4) From the substrate of step 2: Glycine + Tetrahydrofolate => Ammonia + 5,10-Methylenetetrahydrofolate. Glycine + Tetrahydrofolate + NAD+ <=> 5,10-Methylenetetrahydrofolate + Ammonia + CO2 + NADH + H+ (R01221, EC 1.4.1.27). Catalysed by dihydrolipoyl dehydrogenase: lpdA; glycine cleavage system T protein (aminomethyltransferase): gcvT.

[Further reactions]
2-Oxoglutarate + Thiamin diphosphate => 3-Carboxy-1-hydroxypropyl-ThPP. 2-Oxoglutarate + Thiamin diphosphate <=> 3-Carboxy-1-hydroxypropyl-ThPP + CO2 (R00621, EC 1.2.4.2). Catalysed by 2-oxoglutarate dehydrogenase E1 component: sucA (OK023_12425).
3-Carboxy-1-hydroxypropyl-ThPP + Enzyme N6-(lipoyl)lysine <=> [Dihydrolipoyllysine-residue succinyltransferase] S-succinyldihydrolipoyllysine + Thiamin diphosphate (R03316, EC 1.2.4.2). Catalysed by 2-oxoglutarate dehydrogenase E1 component: sucA.
[Dihydrolipoyllysine-residue succinyltransferase] S-glutaryldihydrolipoyllysine => Enzyme N6-(dihydrolipoyl)lysine + Glutaryl-CoA. Glutaryl-CoA + Enzyme N6-(dihydrolipoyl)lysine <=> CoA + [Dihydrolipoyllysine-residue succinyltransferase] S-glutaryldihydrolipoyllysine (R02571, EC 2.3.1.61). Catalysed by 2-oxoglutarate dehydrogenase E2 component (dihydrolipoamide succinyltransferase): odhB (OK023_12420).
[Dihydrolipoyllysine-residue succinyltransferase] S-succinyldihydrolipoyllysine => Succinyl-CoA + Enzyme N6-(dihydrolipoyl)lysine. Succinyl-CoA + Enzyme N6-(dihydrolipoyl)lysine <=> CoA + [Dihydrolipoyllysine-residue succinyltransferase] S-succinyldihydrolipoyllysine (R02570, EC 2.3.1.61). Catalysed by 2-oxoglutarate dehydrogenase E2 component (dihydrolipoamide succinyltransferase): odhB.

[Modules complete in this genome]
Pyruvate oxidation, pyruvate => acetyl-CoA (M00307)
Lipoic acid biosynthesis, plants and bacteria, octanoyl-ACP => dihydrolipoyl-E2/H (M00881)
